# Cardiolipin Biosynthesis CL(18:1(9Z)/16:0/20:5(5Z,8Z,11Z,14Z,17Z)/22:5(7Z,10Z,13Z,16Z,19Z)) (SMP0291628)

Organism: Mus musculus
Category: Metabolite Pathway / Metabolic

## Description
Cardiolipin (CL) is an important component of the inner mitochondrial membrane where it constitutes about 20% of the total lipid composition. It is essential for the optimal function of numerous enzymes that are involved in mitochondrial energy metabolism (Wikipedia). Cardiolipin biosynthesis occurs mainly in the mitochondria, but there also exists an alternative synthesis route for CDP-diacylglycerol that takes place in the endoplasmic reticulum. This second route may supplement this pathway. All membrane-localized enzymes are coloured dark green in the image. First, dihydroxyacetone phosphate (or glycerone phosphate) from glycolysis is used by the cytosolic enzyme glycerol-3-phosphate dehydrogenase [NAD(+)] to synthesize sn-glycerol 3-phosphate. Second, the mitochondrial outer membrane enzyme glycerol-3-phosphate acyltransferase esterifies an acyl-group to the sn-1 position of sn-glycerol 3-phosphate to form 1-acyl-sn-glycerol 3-phosphate (lysophosphatidic acid or LPA). Third, the enzyme 1-acyl-sn-glycerol-3-phosphate acyltransferase converts LPA into phosphatidic acid (PA or 1,2-diacyl-sn-glycerol 3-phosphate) by esterifying an acyl-group to the sn-2 position of the glycerol backbone. PA is then transferred to the inner mitochondrial membrane to continue cardiolipin synthesis. Fourth, magnesium-dependent phosphatidate cytidylyltransferase catalyzes the conversion of PA into CDP-diacylglycerol. Fifth, CDP-diacylglycerol--glycerol-3-phosphate 3-phosphatidyltransferase synthesizes phosphatidylglycerophosphate (PGP). Sixth, phosphatidylglycerophosphatase and protein-tyrosine phosphatase dephosphorylates PGP to form phosphatidylglycerol (PG). Last, cardiolipin synthase catalyzes the synthesis of cardiolipin by transferring a phosphatidyl group from a second CDP-diacylglycerol to PG. It requires a divalent metal cation cofactor.

## Reactions among these elements
1. Cytidine triphosphate + PA(18:1(9Z)/16:0) => Pyrophosphate + CDP-DG(18:1(9Z)/16:0); catalyst: Phosphatidate cytidylyltransferase 2 (Cds2)
2. Dihydroxyacetone phosphate + NADH => Glycerol 3-phosphate + NAD; catalyst: Glycerol-3-phosphate dehydrogenase [NAD(+)], cytoplasmic (Gpd1)
3. CDP-DG(18:1(9Z)/16:0) + Glycerol 3-phosphate => PGP(18:1(9Z)/16:0) + Cytidine monophosphate; catalyst: CDP-diacylglycerol--glycerol-3-phosphate 3-phosphatidyltransferase, mitochondrial (Pgs1)
4. Oleoyl-CoA + Glycerol 3-phosphate => Coenzyme A + LysoPA(18:1(9Z)/0:0); catalyst: Glycerol-3-phosphate acyltransferase (Gpam), glycerol-3-phosphate acyltransferase

## Proteins
Glycerol-3-phosphate dehydrogenase [NAD(+)], cytoplasmic (Gpd1, P13707); Glycerol-3-phosphate dehydrogenase [NAD(+)], cytoplasmic (Gpd1, Q5DTS5); 1-Acyl-sn-glycerol-3-phosphate acyltransferase epsilon (Agpat5, Q9D1E8); 1-acyl-sn-glycerol-3-phosphate acyltransferase epsilon (Agpat5, Q8CGN6); Phosphatidate cytidylyltransferase 2 (Cds2, Q99L43); Phosphatidate cytidylyltransferase 2 (Cds2, Q6NSU1); CDP-diacylglycerol--glycerol-3-phosphate 3-phosphatidyltransferase, mitochondrial (Pgs1, Q8BHF7); CDP-diacylglycerol--glycerol-3-phosphate 3-phosphatidyltransferase, mitochondrial (Pgs1, Q8R4R7); Phosphatidylglycerophosphatase and protein-tyrosine phosphatase 1 (Ptpmt1, Q66GT5); Phosphatidylglycerophosphatase and protein-tyrosine phosphatase 1 (Ptpmt1, Q9D622); Glycerol-3-phosphate acyltransferase; Cardiolipin synthase

## Genes in the diagram
Gpam, Crls1

## Metabolites
CDP-DG(18:1(9Z)/16:0); Coenzyme A; Cytidine monophosphate; Cytidine triphosphate; Dihydroxyacetone phosphate; Glycerol 3-phosphate; Hydrogen Ion; LysoPA(18:1(9Z)/0:0); NAD; NADH; Oleoyl-CoA; PA(18:1(9Z)/16:0); PG(16:0/16:0); PGP(18:1(9Z)/16:0); Phosphate; Pyrophosphate; Water

## References
PMID 3027100, PMID 3755721, PMID 3015943, PMID 1721057, PMID 16682971, PMID 16141072